A KEGG organism pathway
Organism: Synechococcus sp. KORDI-52 (Prokaryotes > Bacteria > Cyanobacteriota > Synechococcus)
Genes are placed on KEGG's reference pathway by orthology. The organism may not use every step.

## Reaction sequence 1 (genes listed for only part of it)
1. Phosphoenolpyruvate + D-Erythrose 4-phosphate => 2-Dehydro-3-deoxy-D-arabino-heptonate 7-phosphate. Phosphoenolpyruvate + D-Erythrose 4-phosphate + H2O <=> 2-Dehydro-3-deoxy-D-arabino-heptonate 7-phosphate + Orthophosphate (R01826, EC 2.5.1.54). Catalysed by 3-deoxy-7-phosphoheptulonate synthase: KR52_02620.
2. 2-Dehydro-3-deoxy-D-arabino-heptonate 7-phosphate => 3-Dehydroquinate. 2-Dehydro-3-deoxy-D-arabino-heptonate 7-phosphate <=> 3-Dehydroquinate + Orthophosphate (R03083, EC 4.2.3.4). Catalysed by 3-dehydroquinate synthase: KR52_09170.
3. 3-Dehydroquinate <=> 3-Dehydroshikimate. 3-Dehydroquinate <=> 3-Dehydroshikimate + H2O (R03084, EC 4.2.1.10). Catalysed by 3-dehydroquinate dehydratase II: KR52_14405.
4. 3-Dehydroshikimate <=> Shikimate. Reaction R02413. No gene is listed for this step.
5. Shikimate => Shikimate 3-phosphate. ATP + Shikimate <=> ADP + Shikimate 3-phosphate (R02412, EC 2.7.1.71). Catalysed by shikimate kinase: KR52_04385.
6. Shikimate 3-phosphate <=> 5-O-(1-Carboxyvinyl)-3-phosphoshikimate. Phosphoenolpyruvate + Shikimate 3-phosphate <=> Orthophosphate + 5-O-(1-Carboxyvinyl)-3-phosphoshikimate (R03460, EC 2.5.1.19). Catalysed by 3-phosphoshikimate 1-carboxyvinyltransferase: KR52_10980.
7. 5-O-(1-Carboxyvinyl)-3-phosphoshikimate => Chorismate. 5-O-(1-Carboxyvinyl)-3-phosphoshikimate <=> Chorismate + Orthophosphate (R01714, EC 4.2.3.5). Catalysed by chorismate synthase: KR52_00925.

## Reaction sequence 2
1. Chorismate => Anthranilate. Chorismate + Ammonia <=> Anthranilate + Pyruvate + H2O (R00985, EC 4.1.3.27). Catalysed by anthranilate synthase component I: KR52_00435. Alternatively: Chorismate + L-Glutamine <=> Anthranilate + Pyruvate + L-Glutamate (R00986, EC 4.1.3.27). Catalysed by anthranilate synthase component I: KR52_00435.
2. Anthranilate <=> N-(5-Phospho-D-ribosyl)anthranilate. N-(5-Phospho-D-ribosyl)anthranilate + Diphosphate <=> Anthranilate + 5-Phospho-alpha-D-ribose 1-diphosphate (R01073, EC 2.4.2.18). Catalysed by anthranilate phosphoribosyltransferase: KR52_10840.
3. N-(5-Phospho-D-ribosyl)anthranilate <=> 1-(2-Carboxyphenylamino)-1-deoxy-D-ribulose 5-phosphate (R03509, EC 5.3.1.24). Catalysed by phosphoribosylanthranilate isomerase: KR52_13275.
4. 1-(2-Carboxyphenylamino)-1-deoxy-D-ribulose 5-phosphate <=> Indoleglycerol phosphate. 1-(2-Carboxyphenylamino)-1-deoxy-D-ribulose 5-phosphate <=> Indoleglycerol phosphate + CO2 + H2O (R03508, EC 4.1.1.48). Catalysed by indole-3-glycerol phosphate synthase: KR52_12615.
5. Indoleglycerol phosphate <=> L-Tryptophan. L-Serine + Indoleglycerol phosphate <=> L-Tryptophan + D-Glyceraldehyde 3-phosphate + H2O (R02722, EC 4.2.1.20). Catalysed by tryptophan synthase alpha chain: trpA (KR52_12085); tryptophan synthase beta chain: KR52_04000.

## Reaction sequence 3
1. Chorismate <=> Prephenate (R01715, EC 5.4.99.5). Catalysed by chorismate mutase: KR52_14095.
2. Prephenate => Phenylpyruvate. Prephenate <=> Phenylpyruvate + H2O + CO2 (R01373, EC 4.2.1.51). Catalysed by prephenate dehydratase: KR52_00855.
3. Phenylpyruvate <=> L-Phenylalanine. L-Phenylalanine + 2-Oxoglutarate <=> Phenylpyruvate + L-Glutamate (R00694, EC 2.6.1.1, 2.6.1.9). Catalysed by aspartate aminotransferase: KR52_10080; histidinol-phosphate aminotransferase: KR52_03820.

## Further reactions
* 3-(4-Hydroxyphenyl)pyruvate <=> L-Tyrosine. L-Tyrosine + 2-Oxoglutarate <=> 3-(4-Hydroxyphenyl)pyruvate + L-Glutamate (R00734, EC 2.6.1.1, 2.6.1.9). Catalysed by aspartate aminotransferase: KR52_10080; histidinol-phosphate aminotransferase: KR52_03820.
* L-Arogenate => L-Tyrosine. L-Arogenate + NADP+ <=> L-Tyrosine + CO2 + NADPH + H+ (R00733, EC 1.3.1.78). Catalysed by arogenate dehydrogenase (NADP+): KR52_00505.
* L-Arogenate => L-Phenylalanine. L-Arogenate <=> L-Phenylalanine + H2O + CO2 (R00691, EC 4.2.1.51). Catalysed by prephenate dehydratase: KR52_00855.
* Indoleglycerol phosphate <=> Indole. Indoleglycerol phosphate <=> Indole + D-Glyceraldehyde 3-phosphate (R02340, EC 4.2.1.20). Catalysed by tryptophan synthase alpha chain: trpA; tryptophan synthase beta chain: KR52_04000.
* Indole => L-Tryptophan. L-Serine + Indole <=> L-Tryptophan + H2O (R00674, EC 4.2.1.20). Catalysed by tryptophan synthase alpha chain: trpA; tryptophan synthase beta chain: KR52_04000.

Name of this pathway: Phenylalanine, tyrosine and tryptophan biosynthesis - Synechococcus sp. KORDI-52
KEGG pathway synd00400
Class: Metabolism > Amino acid metabolism
